A KEGG organism pathway
Organism: Leptospira interrogans serovar Lai 56601 (Prokaryotes > Bacteria > Spirochaetota > Leptospira)
Genes are placed on KEGG's reference pathway by orthology. The organism may not use every step.

[Reaction sequence 1]
Step 1: Chorismate => Anthranilate. Chorismate + Ammonia <=> Anthranilate + Pyruvate + H2O (R00985, EC 4.1.3.27). Catalysed by anthranilate synthase component I: trpE (LA_3628); anthranilate synthase component II: pabA (LA_3629). Alternatively: Chorismate + L-Glutamine <=> Anthranilate + Pyruvate + L-Glutamate (R00986, EC 4.1.3.27). Catalysed by anthranilate synthase component I: trpE; anthranilate synthase component II: pabA.
Step 2: Anthranilate <=> N-(5-Phospho-D-ribosyl)anthranilate. N-(5-Phospho-D-ribosyl)anthranilate + Diphosphate <=> Anthranilate + 5-Phospho-alpha-D-ribose 1-diphosphate (R01073, EC 2.4.2.18). Catalysed by anthranilate phosphoribosyltransferase: trpD (LA_1140).
Step 3: N-(5-Phospho-D-ribosyl)anthranilate <=> 1-(2-Carboxyphenylamino)-1-deoxy-D-ribulose 5-phosphate (R03509, EC 5.3.1.24). Catalysed by phosphoribosylanthranilate isomerase: trpF (LA_2147).
Step 4: 1-(2-Carboxyphenylamino)-1-deoxy-D-ribulose 5-phosphate <=> Indoleglycerol phosphate. 1-(2-Carboxyphenylamino)-1-deoxy-D-ribulose 5-phosphate <=> Indoleglycerol phosphate + CO2 + H2O (R03508, EC 4.1.1.48). Catalysed by indole-3-glycerol phosphate synthase: trpC (LA_0840).
Step 5: Indoleglycerol phosphate <=> L-Tryptophan. L-Serine + Indoleglycerol phosphate <=> L-Tryptophan + D-Glyceraldehyde 3-phosphate + H2O (R02722, EC 4.2.1.20). Catalysed by tryptophan synthase alpha chain: trpA (LA_3288); tryptophan synthase beta chain: trpB (LA_3289).

[Reaction sequence 2 (genes listed for only part of it)]
Step 1: Phosphoenolpyruvate + D-Erythrose 4-phosphate => 2-Dehydro-3-deoxy-D-arabino-heptonate 7-phosphate. Phosphoenolpyruvate + D-Erythrose 4-phosphate + H2O <=> 2-Dehydro-3-deoxy-D-arabino-heptonate 7-phosphate + Orthophosphate (R01826, EC 2.5.1.54). Catalysed by 3-deoxy-7-phosphoheptulonate synthase: LA_3957.
Step 2: 2-Dehydro-3-deoxy-D-arabino-heptonate 7-phosphate => 3-Dehydroquinate. 2-Dehydro-3-deoxy-D-arabino-heptonate 7-phosphate <=> 3-Dehydroquinate + Orthophosphate (R03083, EC 4.2.3.4). Catalysed by 3-dehydroquinate synthase: aroB (LB_086).
Step 3: 3-Dehydroquinate <=> 3-Dehydroshikimate. 3-Dehydroquinate <=> 3-Dehydroshikimate + H2O (R03084, EC 4.2.1.10). Catalysed by 3-dehydroquinate dehydratase I: aroD (LA_0045).
Step 4: 3-Dehydroshikimate <=> Shikimate. Reaction R02413. No gene is listed for this step.
Step 5: Shikimate => Shikimate 3-phosphate. ATP + Shikimate <=> ADP + Shikimate 3-phosphate (R02412, EC 2.7.1.71). Catalysed by shikimate kinase: aroK (LB_123).
Step 6: Shikimate 3-phosphate <=> 5-O-(1-Carboxyvinyl)-3-phosphoshikimate. Phosphoenolpyruvate + Shikimate 3-phosphate <=> Orthophosphate + 5-O-(1-Carboxyvinyl)-3-phosphoshikimate (R03460, EC 2.5.1.19). Catalysed by 3-phosphoshikimate 1-carboxyvinyltransferase: aroA (LA_1258).
Step 7: 5-O-(1-Carboxyvinyl)-3-phosphoshikimate => Chorismate. 5-O-(1-Carboxyvinyl)-3-phosphoshikimate <=> Chorismate + Orthophosphate (R01714, EC 4.2.3.5). Catalysed by chorismate synthase: aroC (LA_0157).

[Reaction sequence 3]
Step 1: Chorismate <=> Prephenate (R01715, EC 5.4.99.5). Catalysed by chorismate mutase / prephenate dehydratase: pheA (LA_1256).
Step 2: Prephenate <=> 3-(4-Hydroxyphenyl)pyruvate. Prephenate + NAD+ <=> 3-(4-Hydroxyphenyl)pyruvate + CO2 + NADH + H+ (R01728, EC 1.3.1.12). Catalysed by prephenate dehydrogenase: tyrA (LA_1257).
Step 3: 3-(4-Hydroxyphenyl)pyruvate <=> L-Tyrosine. L-Tyrosine + 2-Oxoglutarate <=> 3-(4-Hydroxyphenyl)pyruvate + L-Glutamate (R00734, EC 2.6.1.1, 2.6.1.9). Catalysed by aspartate aminotransferase: LA_2130; histidinol-phosphate aminotransferase: hisC (LA_1182).

[Further reactions]
* Prephenate => Phenylpyruvate. Prephenate <=> Phenylpyruvate + H2O + CO2 (R01373, EC 4.2.1.51). Catalysed by chorismate mutase / prephenate dehydratase: pheA.
* Phenylpyruvate <=> L-Phenylalanine. L-Phenylalanine + 2-Oxoglutarate <=> Phenylpyruvate + L-Glutamate (R00694, EC 2.6.1.1, 2.6.1.9). Catalysed by aspartate aminotransferase: LA_2130; histidinol-phosphate aminotransferase: hisC.
* L-Arogenate => L-Phenylalanine. L-Arogenate <=> L-Phenylalanine + H2O + CO2 (R00691, EC 4.2.1.51). Catalysed by chorismate mutase / prephenate dehydratase: pheA.
* Indoleglycerol phosphate <=> Indole. Indoleglycerol phosphate <=> Indole + D-Glyceraldehyde 3-phosphate (R02340, EC 4.2.1.20). Catalysed by tryptophan synthase alpha chain: trpA; tryptophan synthase beta chain: trpB.
* Indole => L-Tryptophan. L-Serine + Indole <=> L-Tryptophan + H2O (R00674, EC 4.2.1.20). Catalysed by tryptophan synthase alpha chain: trpA; tryptophan synthase beta chain: trpB.

[Compounds on the reference map, across all species]
Phosphoenolpyruvate; L-Tryptophan; L-Phenylalanine; L-Tyrosine; Anthranilate; 5-Phospho-alpha-D-ribose 1-diphosphate; Phenylpyruvate; 3,4-Dihydroxybenzoate; Chorismate; Prephenate; D-Erythrose 4-phosphate; Quinate; D-Fructose 1,6-bisphosphate; L-Aspartate 4-semialdehyde; Indole; Shikimate; 3-Hydroxybenzoate; L-Arogenate; 3-Dehydroquinate; D-Fructose 1-phosphate; 3-(4-Hydroxyphenyl)pyruvate; 5-O-(1-Carboxyvinyl)-3-phosphoshikimate; 1-(2-Carboxyphenylamino)-1-deoxy-D-ribulose 5-phosphate; 3-Dehydroshikimate; Shikimate 3-phosphate; Indoleglycerol phosphate; N-(5-Phospho-D-ribosyl)anthranilate; 2-Dehydro-3-deoxy-D-arabino-heptonate 7-phosphate; 6-Deoxy-5-ketofructose 1-phosphate; 2-Amino-3,7-dideoxy-D-threo-hept-6-ulosonic acid; L-Homophenylalanine; 2-Oxo-4-phenylbutyric acid; 2-Benzylmalic acid; 3-Benzylmalic acid; (4R,5R)-4,5-Dihydroxycyclohexa-1(6),2-diene-1-carboxylate

The pathway described above: Phenylalanine, tyrosine and tryptophan biosynthesis - Leptospira interrogans serovar Lai 56601
KEGG pathway lil00400
Class: Metabolism > Amino acid metabolism

[Modules complete in this genome]
* Tryptophan biosynthesis, chorismate => tryptophan (M00023)

[Related pathways]
* Glycolysis / Gluconeogenesis; Pentose phosphate pathway; Ubiquinone and other terpenoid-quinone biosynthesis; Tyrosine metabolism; Phenylalanine metabolism; Benzoate degradation; Tryptophan metabolism; Carbon fixation by Calvin cycle; Folate biosynthesis
